GCF_040093915.1 (pascalaldo/bigg_models_data): Transport, ABC system
Organism: an organism or community that the file does not name
8 reactions and 3 genes.
The model file names no subsystems; reactions are grouped by the subsystem or pathway that their identifiers have in BiGG, VMH, KEGG or MetaCyc, so a group may be only a fragment of its pathway.

1. L Alaninylglutamate  LalaLglu  transport via ABC system  periplasm (ALAGLUabcpp)
   L-alanine-L-glutamate [periplasm] + ATP [cytosol] + H2O [cytosol] -> L-alanine-L-glutamate [cytosol] + ADP [cytosol] + H+ [cytosol] + Phosphate [cytosol]
   Genes: CLOINNGCF_040093915_12680 or (CLOINNGCF_040093915_12675 and CLOINNGCF_040093915_12680)

2. Beta alanyl L alanine transport via ABC system  periplasm (BALAALAabcpp)
   ATP [cytosol] + Beta alanylL alanine [periplasm] + H2O [cytosol] -> ADP [cytosol] + Beta alanylL alanine [cytosol] + H+ [cytosol] + Phosphate [cytosol]
   Genes: CLOINNGCF_040093915_12680 or (CLOINNGCF_040093915_12675 and CLOINNGCF_040093915_12680)

3. Beta alanyl beta alanine transport via ABC system  periplasm (BALABALAabcpp)
   ATP [cytosol] + Beta alanyl beta alanine [periplasm] + H2O [cytosol] -> ADP [cytosol] + Beta alanyl beta alanine [cytosol] + H+ [cytosol] + Phosphate [cytosol]
   Genes: CLOINNGCF_040093915_12680 or (CLOINNGCF_040093915_12675 and CLOINNGCF_040093915_12680)

4. Beta alanyl L glycine transport via ABC system  periplasm (BALAGLYabcpp)
   ATP [cytosol] + Beta alanylL glycine [periplasm] + H2O [cytosol] -> ADP [cytosol] + Beta alanylL glycine [cytosol] + H+ [cytosol] + Phosphate [cytosol]
   Genes: CLOINNGCF_040093915_12680 or (CLOINNGCF_040093915_12675 and CLOINNGCF_040093915_12680)

5. Beta alanyl L leucine transport via ABC system  periplasm (BALALEUabcpp)
   ATP [cytosol] + Beta alanylL leucine [periplasm] + H2O [cytosol] -> ADP [cytosol] + Beta alanylL leucine [cytosol] + H+ [cytosol] + Phosphate [cytosol]
   Genes: CLOINNGCF_040093915_12680 or (CLOINNGCF_040093915_12675 and CLOINNGCF_040093915_12680)

6. Beta alanyl L alanine transport via ABC system  periplasm (BLAMDabcpp)
   ATP [cytosol] + Beta Alaninamide [periplasm] + H2O [cytosol] -> ADP [cytosol] + Beta Alaninamide [cytosol] + H+ [cytosol] + Phosphate [cytosol]
   Genes: CLOINNGCF_040093915_12680 or (CLOINNGCF_040093915_12675 and CLOINNGCF_040093915_12680)

7. Carnosine transport via ABC system  periplasm (CARNabcpp)
   ATP [cytosol] + L-Carnosine [periplasm] + H2O [cytosol] -> ADP [cytosol] + L-Carnosine [cytosol] + H+ [cytosol] + Phosphate [cytosol]
   Genes: CLOINNGCF_040093915_12680 or (CLOINNGCF_040093915_12675 and CLOINNGCF_040093915_12680)

8. Urea transport via ABC system (periplasm) (UREAabcpp)
   ATP [cytosol] + H2O [cytosol] + Urea [periplasm] -> ADP [cytosol] + H+ [cytosol] + Phosphate [cytosol] + Urea [cytosol]
   Genes: CLOINNGCF_040093915_08200

Genes: CLOINNGCF_040093915_12680, CLOINNGCF_040093915_12675, CLOINNGCF_040093915_08200